model_PCC7942_3HPP_SER_DEL_SOLARIS (yazid-hoblos/SOLARIS): Glutathione metabolism
Organism: an organism or community that the file does not name
3 reactions and 4 genes.
The model file names no subsystems; reactions are grouped by the subsystem or pathway that their identifiers have in BiGG, VMH, KEGG or MetaCyc, so a group may be only a fragment of its pathway.

reaction | equation | compartment | EC | gene rule | PMID
Glutathione peridoxase | 2 Reduced glutathione + Hydrogen peroxide => Oxidized glutathione + 2 H2O | cytosol | 1.11.1.9 | SYNPCC7942_RS06220 | -
Glutathione hydralase (periplasmic) | Reduced glutathione + H2O => Cys Gly + L-Glutamate | cytosol | 3.4.19.13 | SYNPCC7942_RS00940 or SYNPCC7942_RS13430 | -
5-Oxoproline amidohydrolase (ATP-hydrolysing) (ir) | 5-Oxoproline + ATP + 2 H2O => ADP + L-Glutamate + H+ + Phosphate | cytosol | 3.5.2.9 | SYNPCC7942_RS12145 | -

Genes: SYNPCC7942_RS06220, SYNPCC7942_RS00940, SYNPCC7942_RS13430, SYNPCC7942_RS12145